# Sulfur metabolism - Desulfurococcus amylolyticus DSM 16532
KEGG pathway dfd00920
Organism: Desulfurococcus amylolyticus DSM 16532 (Prokaryotes > Archaea > Thermoproteota > Desulfurococcus)
Genes are placed on KEGG's reference pathway by orthology. The organism may not use every step.
Class: Metabolism > Energy metabolism

Sulfur is an essential element for life and the metabolism of organic sulfur compounds plays an important role in the global sulfur cycle. Sulfur occurs in various oxidation states ranging from +6 in sulfate to -2 in sulfide (H2S). Sulfate reduction can occur in both an energy consuming assimilatory pathway and an energy producing dissimilatory pathway. The assimilatory pathway, which is found in a wide range of organisms, produces reduced sulfur compounds for the biosynthesis of S-containing amino acids and does not lead to direct excretion of sulfide. In the dissimilatory pathway, which is restricted to obligatory anaerobic bacterial and archaeal lineages, sulfate (or sulfur) is the terminal electron acceptor of the respiratory chain producing large quantities of inorganic sulfide. Both pathways start from the activation of sulfate by reaction with ATP to form adenylyl sulfate (APS). In the assimilatory pathway APS is converted to 3'-phosphoadenylyl sulfate (PAPS) and then reduced to sulfite, and sulfite is further reduced to sulfide by the assimilatory sulfite reductase. In the dissimilatory pathway APS is directly reduced to sulfite, and sulfite is further reduced to sulfide by the dissimilatory sulfite reductase. The capacity for oxidation of sulfur is quite widespread among bacteria and archaea, comprising phototrophs and chemolithoautotrophs. The SOX (sulfur-oxidation) system is a well-known sulfur oxidation pathway and is found in both photosynthetic and non-photosynthetic sulfur-oxidizing bacteria. Green sulfur bacteria and purple sulfur bacteria carry out anoxygenic photosynthesis with reduced sulfur compounds such as sulfide and elemental sulfur, as well as thiosulfate (in some species with the SOX system), as the electron donor for photoautotrophic growth. In some chemolithoautotrophic sulfur oxidizers (such as Thiobacillus denitrificans), it has been suggested that dissimilatory sulfur reduction enzymes operate in the reverse direction, forming a sulfur oxidation pathway from sulfite to APS and then to sulfate.

## Reactions
* 3'-Phosphoadenylyl sulfate => Sulfite. Thioredoxin + 3'-Phosphoadenylyl sulfate <=> Thioredoxin disulfide + Sulfite + Adenosine 3',5'-bisphosphate (R02021, EC 1.8.4.8). Catalysed by phosphoadenosine phosphosulfate reductase: Desfe_1290.
* O-Acetyl-L-serine + Hydrogen sulfide => L-Cysteine. O-Acetyl-L-serine + Hydrogen sulfide <=> L-Cysteine + Acetate (R00897, EC 2.5.1.47, 2.5.1.65). Catalysed by cysteine synthase: Desfe_0378; cysteine synthase / O-phosphoserine sulfhydrylase / cystathionine beta-synthase: Desfe_0630.
